Glutathione metabolism - Bacillus cereus ATCC 14579
KEGG pathway bce00480
Organism: Bacillus cereus ATCC 14579 (Prokaryotes > Bacteria > Bacilli > Bacillus)
Genes are placed on KEGG's reference pathway by orthology. The organism may not use every step.
Class: Metabolism > Metabolism of other amino acids

Reactions:
* 5-Oxoproline => L-Glutamate. ATP + 5-Oxoproline + 2 H2O <=> ADP + Orthophosphate + L-Glutamate (R00251, EC 3.5.2.9). Catalysed by 5-oxoprolinase (ATP-hydrolysing) subunit A: BC3066.
* Glutathione => Glutathione disulfide. Hydrogen peroxide + 2 Glutathione <=> Glutathione disulfide + 2 H2O (R00274, EC 1.11.1.9). Catalysed by glutathione peroxidase: BC2114.
* Cys-Gly => Glycine + L-Cysteine. Cys-Gly + H2O <=> L-Cysteine + Glycine (R00899, EC 3.4.11.1, 3.4.13.-). Catalysed by leucyl aminopeptidase: BC4921; dipeptidase D: BC2439.
* R-S-Cysteinylglycine => S-Substituted L-cysteine + Glycine. R-S-Cysteinylglycine + H2O <=> S-Substituted L-cysteine + Glycine (R04951, EC 3.4.11.1, 3.4.13.-). Catalysed by leucyl aminopeptidase: BC4921; dipeptidase D: BC2439.
* NADP+ => NADPH. Isocitrate + NADP+ <=> 2-Oxoglutarate + CO2 + NADPH + H+ (R00267, EC 1.1.1.42). Catalysed by isocitrate dehydrogenase: BC4593.
* NADP+ => NADPH. 6-Phospho-D-gluconate + NADP+ <=> D-Ribulose 5-phosphate + CO2 + NADPH + H+ (R01528, EC 1.1.1.44). Catalysed by 6-phosphogluconate dehydrogenase: BC2225, BC3372.
* Putrescine => Spermidine. S-Adenosylmethioninamine + Putrescine <=> 5'-Methylthioadenosine + Spermidine (R01920, EC 2.5.1.16). Catalysed by spermidine synthase: BC5213, BC5371.
* Cadaverine => Aminopropylcadaverine. S-Adenosylmethioninamine + Cadaverine <=> 5'-Methylthioadenosine + Aminopropylcadaverine (R08359, EC 2.5.1.16). Catalysed by spermidine synthase: BC5213, BC5371.

Other genes on the map:
* [EC:3.4.13.-]
